Cardiolipin Biosynthesis CL(18:1(11Z)/18:3(6Z,9Z,12Z)/20:3(5Z,8Z,11Z)/20:4(5Z,8Z,11Z,14Z)) (SMP0085155, PW086173)

Organism: Caenorhabditis elegans
Category: Metabolite Pathway / Metabolic

Steps
1. NADH + Dihydroxyacetone phosphate + Hydrogen Ion => NAD + Glycerol 3-phosphate; enzyme: Glycerol-3-phosphate dehydrogenase [NAD(+)], cytoplasmic (gpdh-2)
2. Glycerol 3-phosphate + cis-Vaccenoyl-CoA => Coenzyme A + LPA(18:1(11Z)/0:0); enzyme: Probable glycerol-3-phosphate acyltransferase, mitochondrial (acl-6)
3. gamma-Linolenoyl-CoA + LPA(18:1(11Z)/0:0) => Coenzyme A + PA(18:1(11Z)/18:3(6Z,9Z,12Z)); enzyme: Putative 1-acyl-sn-glycerol-3-phosphate acyltransferase acl-1 (acl-1)
4. Transport: PA(18:1(11Z)/18:3(6Z,9Z,12Z)) [Mitochondrial Outer Membrane] => PA(18:1(11Z)/18:3(6Z,9Z,12Z)) [Mitochondrial Inner Membrane]
5. PA(18:1(11Z)/18:3(6Z,9Z,12Z)) + Cytidine triphosphate => Pyrophosphate + CDP-DG(18:1(11Z)/18:3(6Z,9Z,12Z)); enzyme: Phosphatidate cytidylyltransferase (cdgs-1); EC 2.7.7.41
6. CDP-DG(18:1(11Z)/18:3(6Z,9Z,12Z)) + Glycerol 3-phosphate => PGP(18:1(11Z)/18:3(6Z,9Z,12Z)) + Cytidine monophosphate; enzyme: CDP-diacylglycerol--glycerol-3-phosphate 3-phosphatidyltransferase (pgs-1); EC 2.7.8.5
7. PGP(18:1(11Z)/18:3(6Z,9Z,12Z)) + Water => PG(18:1(11Z)/18:3(6Z,9Z,12Z)) + Phosphate; enzyme: Uncharacterized protein (F13D11.3)
8. CDP-DG(20:3(5Z,8Z,11Z)/20:4(5Z,8Z,11Z,14Z)) + PG(18:1(11Z)/18:3(6Z,9Z,12Z)) => Cytidine monophosphate + CL(18:1(11Z)/18:3(6Z,9Z,12Z)/20:3(5Z,8Z,11Z)/20:4(5Z,8Z,11Z,14Z)); enzyme: Probable cardiolipin synthase (CMP-forming) (crls-1)

Linked pathways
Glycolysis via Dihydroxyacetone phosphate

Proteins
Probable glycerol-3-phosphate dehydrogenase 2 (gpdh-2, P34517); Probable cardiolipin synthase (CMP-forming) (crls-1, O01916); Uncharacterized protein (F13D11.3, Q19388); CDP-diacylglycerol--glycerol-3-phosphate 3-phosphatidyltransferase (pgs-1, Q9BL79); Phosphatidate cytidylyltransferase (cdgs-1, P53439); Putative 1-acyl-sn-glycerol-3-phosphate acyltransferase acl-1 (acl-1, Q93841); Probable glycerol-3-phosphate acyltransferase, mitochondrial (acl-6, Q22949)

Metabolites
CDP-DG(18:1(11Z)/18:3(6Z,9Z,12Z)); CDP-DG(20:3(5Z,8Z,11Z)/20:4(5Z,8Z,11Z,14Z)); CL(18:1(11Z)/18:3(6Z,9Z,12Z)/20:3(5Z,8Z,11Z)/20:4(5Z,8Z,11Z,14Z)); Coenzyme A; Cytidine monophosphate; Cytidine triphosphate; Dihydroxyacetone phosphate; Glycerol 3-phosphate; Hydrogen Ion; LPA(18:1(11Z)/0:0); NAD; NADH; PA(18:1(11Z)/18:3(6Z,9Z,12Z)); PG(18:1(11Z)/18:3(6Z,9Z,12Z)); PGP(18:1(11Z)/18:3(6Z,9Z,12Z)); Phosphate; Pyrophosphate; Water; cis-Vaccenoyl-CoA; gamma-Linolenoyl-CoA

Description
Cardiolipin (CL) is an important component of the inner mitochondrial membrane where it constitutes about 20% of the total lipid composition. It is essential for the optimal function of numerous enzymes that are involved in mitochondrial energy metabolism (Wikipedia). Cardiolipin biosynthesis occurs mainly in the mitochondria, but there also exists an alternative synthesis route for CDP-diacylglycerol that takes place in the endoplasmic reticulum. This second route may supplement this pathway. All membrane-localized enzymes are coloured dark green in the image. First, dihydroxyacetone phosphate (or glycerone phosphate) from glycolysis is used by the cytosolic enzyme glycerol-3-phosphate dehydrogenase [NAD(+)] to synthesize sn-glycerol 3-phosphate. Second, the mitochondrial outer membrane enzyme glycerol-3-phosphate acyltransferase esterifies an acyl-group to the sn-1 position of sn-glycerol 3-phosphate to form 1-acyl-sn-glycerol 3-phosphate (lysophosphatidic acid or LPA). Third, the enzyme 1-acyl-sn-glycerol-3-phosphate acyltransferase converts LPA into phosphatidic acid (PA or 1,2-diacyl-sn-glycerol 3-phosphate) by esterifying an acyl-group to the sn-2 position of the glycerol backbone. PA is then transferred to the inner mitochondrial membrane to continue cardiolipin synthesis. Fourth, magnesium-dependent phosphatidate cytidylyltransferase catalyzes the conversion of PA into CDP-diacylglycerol. Fifth, CDP-diacylglycerol--glycerol-3-phosphate 3-phosphatidyltransferase synthesizes phosphatidylglycerophosphate (PGP). Sixth, phosphatidylglycerophosphatase and protein-tyrosine phosphatase dephosphorylates PGP to form phosphatidylglycerol (PG). Last, cardiolipin synthase catalyzes the synthesis of cardiolipin by transferring a phosphatidyl group from a second CDP-diacylglycerol to PG.

References
PMID 22409430, PMID 28978773, PMID 26121959, PMID 7906398, PMID 9851916, PMID 24449268